One subsystem of KBase model GCF_000331995.1, a genome-scale metabolic model of Thermoclostridium stercorarium subsp. stercorarium DSM 8532: 4 reactions and 6 genes.
The model file names no subsystems; reactions are grouped by the subsystem or pathway that their identifiers have in BiGG, VMH, KEGG or MetaCyc, so a group may be only a fragment of its pathway.

1. (R,R)-tartrate hydro-lyase (oxaloacetate-forming), EC 4.2.1.32
   Tartrate => H2O + Oxaloacetate  (cytosol)
   Genes: CST_RS05855 or CST_RS05465
   KEGG R00339

2. 4-hydroxy-2-oxoglutarate glyoxylate-lyase (pyruvate-forming), EC 4.1.3.16, 4.1.3.42
   4-Hydroxy-2-oxoglutarate <=> Pyruvate + Glyoxalate  (cytosol)
   Genes: CST_RS03815
   KEGG R00470

3. aldehyde dehydrogenase (glyoxylate, NAD)
   H2O + NAD + Glyoxalate <=> NADH + 2 H+ + Oxalate  (cytosol)
   Genes: CST_RS10170

4. 2-Phosphoglycolate phosphohydrolase, EC 3.1.3.18
   H2O + 2-Phosphoglycolate => Phosphate + Glycolate  (cytosol)
   Genes: CST_RS08925 and CST_RS09805
   KEGG R01334

Subsystem: Glyoxylate and dicarboxylate metabolism